Lactobacillus parabuchneri strain FAM23168 (Tjmoutinho/Lactobacillus): Glycolysis / Gluconeogenesis
Organism: Lentilactobacillus parabuchneri
20 reactions and 30 genes.
The model file names no subsystems; reactions are grouped by the subsystem or pathway that their identifiers have in BiGG, VMH, KEGG or MetaCyc, so a group may be only a fragment of its pathway.

1. ITP:oxaloacetate carboxy-lyase (adding ITP; phosphoenolpyruvate-forming) (rxn00519_c), EC 4.1.1.32
   Oxaloacetate + ITP <=> CO2 + Phosphoenolpyruvate + IDP  (cytosol)
   Genes: 152331_._22_._peg_._2022

2. ATP:pyruvate 2-O-phosphotransferase (rxn00148_c), EC 2.7.1.40
   ATP + Pyruvate <=> ADP + Phosphoenolpyruvate + H+  (cytosol)
   Genes: 152331_._22_._peg_._2128

3. 2-phospho-D-glycerate hydro-lyase (phosphoenolpyruvate-forming) (rxn00459_c), EC 4.2.1.11
   2-Phospho-D-glycerate <=> H2O + Phosphoenolpyruvate  (cytosol)
   Genes: 152331_._22_._peg_._1850

4. Salicin 6-phosphate glucohydrolase (rxn03482_c), EC 3.2.1.86
   H2O + Salicin-6P => beta-D-Glucose 6-phosphate + Saligenin  (cytosol)
   Genes: (152331_._22_._peg_._318 or 152331_._22_._peg_._319) or (152331_._22_._peg_._318 or 152331_._22_._peg_._319)

5. beta-D-Glucose 6-phosphate ketol-isomerase (rxn02380_c), EC 5.3.1.9
   beta-D-Glucose 6-phosphate <=> D-fructose-6-phosphate  (cytosol)
   Genes: 152331_._22_._peg_._1040

6. ATP:beta-D-glucose 6-phosphotransferase (rxn01169_c), EC 2.7.1.1, 2.7.1.2
   ATP + beta-D-Glucose <=> ADP + H+ + beta-D-Glucose 6-phosphate  (cytosol)
   Genes: 152331_._22_._peg_._1993

7. alpha-D-Glucose 6-phosphate ketol-isomerase (rxn01977_c), EC 5.1.3.15, 5.3.1.9
   D-glucose-6-phosphate <=> beta-D-Glucose 6-phosphate  (cytosol)
   Genes: 152331_._22_._peg_._1040

8. D-Glyceraldehyde-3-phosphate:NAD+ oxidoreductase(phosphorylating) (rxn00781_c), EC 1.2.1.12, 1.2.1.59
   NAD + Phosphate + Glyceraldehyde3-phosphate <=> NADH + H+ + 1,3-Bisphospho-D-glycerate  (cytosol)
   Genes: 152331_._22_._peg_._1146 or 152331_._22_._peg_._1847

9. ATP:3-phospho-D-glycerate 1-phosphotransferase (rxn01100_c), EC 2.7.2.3
   ATP + 3-Phosphoglycerate <=> ADP + 1,3-Bisphospho-D-glycerate  (cytosol)
   Genes: 152331_._22_._peg_._1848

10. GTP:oxaloacetate carboxy-lyase (adding GTP;phosphoenolpyruvate-forming) (rxn00305_c), EC 4.1.1.32
   Oxaloacetate + GTP => CO2 + GDP + Phosphoenolpyruvate  (cytosol)
   Genes: 152331_._22_._peg_._2022

11. (S)-Lactate:NAD+ oxidoreductase (rxn00499_c), EC 1.1.1.27
   NAD + L-Lactate <=> NADH + Pyruvate + H+  (cytosol)
   Genes: (152331_._22_._peg_._1672 or 152331_._22_._peg_._595 or 152331_._22_._peg_._598) or (152331_._22_._peg_._1672 or 152331_._22_._peg_._595 or 152331_._22_._peg_._598)

12. pyruvate:thiamin diphosphate acetaldehydetransferase (decarboxylating) (rxn00011_c), EC 1.2.4.1, 2.2.1.6, 4.1.1.1
   Pyruvate + TPP + H+ => CO2 + 2-Hydroxyethyl-ThPP  (cytosol)
   Genes: 152331_._22_._peg_._868 or (152331_._22_._peg_._90 and 152331_._22_._peg_._91)

13. 2-(alpha-Hydroxyethyl)thiamine diphosphate:lipoamide (rxn02342_c), EC 1.2.4.1
   Lipoamide + 2-Hydroxyethyl-ThPP <=> TPP + S-Acetyldihydrolipoamide  (cytosol)
   Genes: 152331_._22_._peg_._90 and 152331_._22_._peg_._91

14. acetyl-CoA:enzyme N6-(dihydrolipoyl)lysine S-acetyltransferase (rxn01871_c), EC 2.3.1.12
   Acetyl-CoA + Dihydrolipoamide <=> CoA + S-Acetyldihydrolipoamide  (cytosol)
   Genes: 152331_._22_._peg_._89

15. D-glyceraldehyde-3-phosphate aldose-ketose-isomerase (rxn00747_c), EC 5.3.1.1
   Glyceraldehyde3-phosphate <=> Glycerone-phosphate  (cytosol)
   Genes: 152331_._22_._peg_._1849

16. D-Glucose-1-phosphate:D-glucose-1-phosphate 6-phosphotransferase (rxn00705_c), EC 2.7.1.41
   2 H+ + 2 Glucose-1-phosphate <=> D-Glucose + alpha-D-glucose-1,6-biphosphate  (cytosol)
   Genes: 152331_._22_._peg_._187 or 152331_._22_._peg_._214 or 152331_._22_._peg_._858

17. Arbutin 6-phosphate glucohydrolase (rxn03481_c), EC 3.2.1.86
   H2O + Arbutin-6P => Quinol + beta-D-Glucose 6-phosphate  (cytosol)
   Genes: (152331_._22_._peg_._318 or 152331_._22_._peg_._319) or (152331_._22_._peg_._318 or 152331_._22_._peg_._319)

18. 2-Phospho-D-glycerate 2,3-phosphomutase (rxn01106_c), EC 5.4.2.1, 5.4.2.11, 5.4.2.12
   2-Phospho-D-glycerate <=> 3-Phosphoglycerate  (cytosol)
   Genes: 152331_._22_._peg_._1761 or 152331_._22_._peg_._235

19. Ethanol:NAD+ oxidoreductase (rxn00543_c), EC 1.1.1.1, 1.1.1.71
   NAD + Ethanol <=> NADH + H+ + Acetaldehyde  (cytosol)
   Genes: (152331_._22_._peg_._1447 or 152331_._22_._peg_._1843 or 152331_._22_._peg_._19 or 152331_._22_._peg_._1972 or 152331_._22_._peg_._2347) or (152331_._22_._peg_._1447 or 152331_._22_._peg_._1843 or 152331_._22_._peg_._19 or 152331_._22_._peg_._1972 or 152331_._22_._peg_._2347)

20. alpha-D-Glucose 1-phosphate 1,6-phosphomutase (rxn00704_c), EC 5.4.2.2, 5.4.2.5
   Glucose-1-phosphate <=> D-glucose-6-phosphate  (cytosol)
   Genes: 152331_._22_._peg_._1155 or 152331_._22_._peg_._1908